# Biosynthesis of cofactors - Arthrobacter polaris
KEGG pathway apoa01240
Organism: Arthrobacter polaris (Prokaryotes > Bacteria > Actinomycetota > Arthrobacter)
Genes are placed on KEGG's reference pathway by orthology. The organism may not use every step.
Only part of this genome's gene assignments is listed here.
Class: Pathway map

[Pyrimidine ribonucleotide biosynthesis, UMP => UDP/UTP,CDP/CTP (module M00052, complete in this genome)]
(1) UMP <=> UDP. ATP + UMP <=> ADP + UDP (R00158, EC 2.7.4.22). Catalysed by uridylate kinase: J0916_03430.
(2) UDP <=> UTP. ATP + UDP <=> ADP + UTP (R00156, EC 2.7.4.6). Catalysed by nucleoside-diphosphate kinase: ndk (J0916_07990).
(3) UTP => CTP. ATP + UTP + Ammonia <=> ADP + Orthophosphate + CTP (R00571, EC 6.3.4.2). Catalysed by CTP synthase: J0916_04250. Alternatively: ATP + UTP + L-Glutamine + H2O <=> ADP + Orthophosphate + CTP + L-Glutamate (R00573, EC 6.3.4.2). Catalysed by CTP synthase: J0916_04250.
(4) CTP <=> CDP. ATP + CDP <=> ADP + CTP (R00570, EC 2.7.4.6). Catalysed by nucleoside-diphosphate kinase: ndk.

[Pantothenate biosynthesis, valine/L-aspartate => pantothenate (module M00119, complete in this genome)]
(1) L-Valine <=> 3-Methyl-2-oxobutanoic acid. L-Valine + 2-Oxoglutarate <=> 3-Methyl-2-oxobutanoic acid + L-Glutamate (R01214, EC 2.6.1.42). Catalysed by branched-chain amino acid aminotransferase: J0916_09150.
(2) 3-Methyl-2-oxobutanoic acid => 2-Dehydropantoate. 5,10-Methylenetetrahydrofolate + 3-Methyl-2-oxobutanoic acid + H2O <=> Tetrahydrofolate + 2-Dehydropantoate (R01226, EC 2.1.2.11). Catalysed by 3-methyl-2-oxobutanoate hydroxymethyltransferase: panB (J0916_04655).
(3) 2-Dehydropantoate => (R)-Pantoate. (R)-Pantoate + NADP+ <=> 2-Dehydropantoate + NADPH + H+ (R02472, EC 1.1.1.169). Catalysed by 2-dehydropantoate 2-reductase: J0916_16290.
(4) New starting compound: L-Aspartate => beta-Alanine. L-Aspartate <=> beta-Alanine + CO2 (R00489, EC 4.1.1.11). Catalysed by aspartate 1-decarboxylase: J0916_15485.
(5) (R)-Pantoate + beta-Alanine => Pantothenate. ATP + (R)-Pantoate + beta-Alanine <=> AMP + Diphosphate + Pantothenate (R02473, EC 6.3.2.1). Catalysed by pantoate--beta-alanine ligase: J0916_14175.

[Coenzyme A biosynthesis, pantothenate => CoA (module M00120, complete in this genome)]
(1) Pantothenate => D-4'-Phosphopantothenate. ATP + Pantothenate <=> ADP + D-4'-Phosphopantothenate (R03018, EC 2.7.1.33). Catalysed by type I pantothenate kinase: J0916_12030.
(2) D-4'-Phosphopantothenate => (R)-4'-Phosphopantothenoyl-L-cysteine. CTP + D-4'-Phosphopantothenate + L-Cysteine <=> CMP + Diphosphate + (R)-4'-Phosphopantothenoyl-L-cysteine (R04231, EC 6.3.2.5). Catalysed by phosphopantothenoylcysteine decarboxylase / phosphopantothenate---cysteine ligase: J0916_07545.
(3) (R)-4'-Phosphopantothenoyl-L-cysteine => Pantetheine 4'-phosphate. (R)-4'-Phosphopantothenoyl-L-cysteine <=> Pantetheine 4'-phosphate + CO2 (R03269, EC 4.1.1.36). Catalysed by phosphopantothenoylcysteine decarboxylase / phosphopantothenate---cysteine ligase: J0916_07545.
(4) Pantetheine 4'-phosphate => Dephospho-CoA. ATP + Pantetheine 4'-phosphate <=> Diphosphate + Dephospho-CoA (R03035, EC 2.7.7.3). Catalysed by pantetheine-phosphate adenylyltransferase: coaD (J0916_08745).
(5) Dephospho-CoA => CoA. ATP + Dephospho-CoA <=> ADP + CoA (R00130, EC 2.7.1.24). Catalysed by dephospho-CoA kinase: J0916_07050.

[Biotin biosynthesis, pimeloyl-ACP/CoA => biotin (module M00123, complete in this genome)]
(1) Pimeloyl-[acyl-carrier protein] => 8-Amino-7-oxononanoate. Pimeloyl-[acyl-carrier protein] + L-Alanine <=> 8-Amino-7-oxononanoate + Acyl-carrier protein + CO2 (R10124, EC 2.3.1.47). Catalysed by 8-amino-7-oxononanoate synthase: J0916_01005.
(2) New starting compound: Pimeloyl-CoA => 8-Amino-7-oxononanoate. Pimeloyl-CoA + L-Alanine <=> 8-Amino-7-oxononanoate + CoA + CO2 (R03210, EC 2.3.1.47). Catalysed by 8-amino-7-oxononanoate synthase: J0916_01005.
(3) 8-Amino-7-oxononanoate => 7,8-Diaminononanoate. S-Adenosyl-L-methionine + 8-Amino-7-oxononanoate <=> S-Adenosyl-4-methylthio-2-oxobutanoate + 7,8-Diaminononanoate (R03231, EC 2.6.1.62). Catalysed by adenosylmethionine---8-amino-7-oxononanoate aminotransferase: bioA (J0916_01000).
(4) 7,8-Diaminononanoate => Dethiobiotin. ATP + 7,8-Diaminononanoate + CO2 <=> ADP + Orthophosphate + Dethiobiotin (R03182, EC 6.3.3.3). Catalysed by dethiobiotin synthetase: bioD (J0916_01015).
(5) Dethiobiotin => Biotin. Dethiobiotin + Sulfur donor + 2 S-Adenosyl-L-methionine + 2 e- + 2 H+ <=> Biotin + 2 L-Methionine + 2 5'-Deoxyadenosine (R01078, EC 2.8.1.6). Catalysed by biotin synthase: bioB (J0916_00995).

[Lipoic acid biosynthesis, plants and bacteria, octanoyl-ACP => dihydrolipoyl-E2/H (module M00881, complete in this genome)]
(1) Octanoyl-[acp] => [Lipoyl-carrier protein E2]-N6-octanoyl-L-lysine. Octanoyl-[acp] + Lipoyl-carrier protein E2 <=> [Lipoyl-carrier protein E2]-N6-octanoyl-L-lysine + Acyl-carrier protein (R12427, EC 2.3.1.181). Catalysed by lipoyl(octanoyl) transferase: lipB (J0916_04720).
(2) [Lipoyl-carrier protein E2]-N6-octanoyl-L-lysine => Enzyme N6-(dihydrolipoyl)lysine. [Lipoyl-carrier protein E2]-N6-octanoyl-L-lysine + [Fe-S] cluster scaffold protein carrying a [4Fe-4S]2+ cluster + 2 S-Adenosyl-L-methionine + 2 Reduced [2Fe-2S] ferredoxin + 8 H+ <=> Enzyme N6-(dihydrolipoyl)lysine + [Fe-S] cluster scaffold protein + 2 Hydrogen sulfide + 4 Fe2+ + 2 L-Methionine + 2 5'-Deoxyadenosine + 2 Oxidized [2Fe-2S] ferredoxin (R12423, EC 2.8.1.8). Catalysed by lipoyl synthase: lipA (J0916_04715).
(3) From the substrate of step 1: Octanoyl-[acp] => [Glycine cleavage system H]-N6-octanoyl-L-lysine. Octanoyl-[acp] + Glycine cleavage system H <=> [Glycine cleavage system H]-N6-octanoyl-L-lysine + Acyl-carrier protein (R12428, EC 2.3.1.181). Catalysed by lipoyl(octanoyl) transferase: lipB.
(4) [Glycine cleavage system H]-N6-octanoyl-L-lysine => Dihydrolipoylprotein. [Glycine cleavage system H]-N6-octanoyl-L-lysine + [Fe-S] cluster scaffold protein carrying a [4Fe-4S]2+ cluster + 2 S-Adenosyl-L-methionine + 2 Reduced [2Fe-2S] ferredoxin + 8 H+ <=> Dihydrolipoylprotein + [Fe-S] cluster scaffold protein + 2 Hydrogen sulfide + 4 Fe2+ + 2 L-Methionine + 2 5'-Deoxyadenosine + 2 Oxidized [2Fe-2S] ferredoxin (R12424, EC 2.8.1.8). Catalysed by lipoyl synthase: lipA.

[De novo pyrimidine biosynthesis, glutamine (+ PRPP) => UMP (module M00051, partly present)]
(1) L-Glutamine => Carbamoyl phosphate. 2 ATP + L-Glutamine + HCO3- + H2O <=> 2 ADP + Orthophosphate + L-Glutamate + Carbamoyl phosphate (R00575, EC 6.3.5.5). Catalysed by carbamoyl-phosphate synthase large subunit: carB (J0916_07570); carbamoyl-phosphate synthase small subunit: carA (J0916_07575).
(2) Carbamoyl phosphate => N-Carbamoyl-L-aspartate. Carbamoyl phosphate + L-Aspartate <=> Orthophosphate + N-Carbamoyl-L-aspartate (R01397, EC 2.1.3.2). Catalysed by aspartate carbamoyltransferase catalytic subunit: J0916_07585.
(3) N-Carbamoyl-L-aspartate => (S)-Dihydroorotate. (S)-Dihydroorotate + H2O <=> N-Carbamoyl-L-aspartate (R01993, EC 3.5.2.3). Catalysed by dihydroorotase: J0916_07580.
(4) (S)-Dihydroorotate => Orotate. (S)-Dihydroorotate + Quinone <=> Orotate + Hydroquinone (R01868, EC 1.3.5.2). Catalysed by dihydroorotate dehydrogenase: J0916_07330.
(5) Orotate + 5-Phospho-alpha-D-ribose 1-diphosphate => Orotidine 5'-phosphate. Orotidine 5'-phosphate + Diphosphate <=> Orotate + 5-Phospho-alpha-D-ribose 1-diphosphate (R01870, EC 2.4.2.10). Catalysed by orotate phosphoribosyltransferase: J0916_13780.
(6) Orotidine 5'-phosphate => UMP. Orotidine 5'-phosphate <=> UMP + CO2 (R00965, EC 4.1.1.23). Catalysed by orotidine-5'-phosphate decarboxylase: pyrF (J0916_07565).

[Heme biosynthesis, plants and bacteria, glutamate => heme (module M00121, partly present)]
(1) L-Glutamate => L-Glutamyl-tRNA(Glu). tRNA(Glu) + L-Glutamate + ATP <=> L-Glutamyl-tRNA(Glu) + Diphosphate + AMP (R05578, EC 6.1.1.17). Catalysed by glutamyl-tRNA synthetase: J0916_09115.
(2) L-Glutamyl-tRNA(Glu) => (S)-4-Amino-5-oxopentanoate. Reaction R04109.
(3) (S)-4-Amino-5-oxopentanoate => 5-Aminolevulinate. 5-Aminolevulinate <=> (S)-4-Amino-5-oxopentanoate (R02272, EC 5.4.3.8). Catalysed by glutamate-1-semialdehyde 2,1-aminomutase: J0916_10855.
(4) 5-Aminolevulinate => Porphobilinogen. 2 5-Aminolevulinate <=> Porphobilinogen + 2 H2O (R00036, EC 4.2.1.24). Catalysed by porphobilinogen synthase: hemB (J0916_10860).
(5) Porphobilinogen => Hydroxymethylbilane. 4 Porphobilinogen + H2O <=> Hydroxymethylbilane + 4 Ammonia (R00084, EC 2.5.1.61). Catalysed by hydroxymethylbilane synthase: hemC (J0916_10865).
(6) Hydroxymethylbilane => Uroporphyrinogen III. Reaction R03165.
(7) Uroporphyrinogen III => Coproporphyrinogen III. Uroporphyrinogen III <=> Coproporphyrinogen III + 4 CO2 (R03197, EC 4.1.1.37). Catalysed by uroporphyrinogen decarboxylase: hemE (J0916_10885).
(8) Coproporphyrinogen III => Protoporphyrinogen IX. Reaction R03220 or R06895.
(9) Protoporphyrinogen IX => Protoporphyrin. Reaction R03222 or R09489 or R12605.
(10) Protoporphyrin => Heme. Protoporphyrin + Fe2+ <=> Heme + 2 H+ (R00310, EC 4.98.1.1). Catalysed by protoporphyrin/coproporphyrin ferrochelatase: J0916_10870.

[Siroheme biosynthesis, glutamyl-tRNA => siroheme (module M00846, partly present)]
(1) L-Glutamyl-tRNA(Glu) => (S)-4-Amino-5-oxopentanoate. Reaction R04109.
(2) (S)-4-Amino-5-oxopentanoate => 5-Aminolevulinate. Reaction R02272 (J0916_10855), as in step 3 of module M00121.
(3) 5-Aminolevulinate => Porphobilinogen. Reaction R00036 (hemB), as in step 4 of module M00121.
(4) Porphobilinogen => Hydroxymethylbilane. Reaction R00084 (hemC), as in step 5 of module M00121.
(5) Hydroxymethylbilane => Uroporphyrinogen III. Reaction R03165.
(6) Uroporphyrinogen III => Precorrin 2. 2 S-Adenosyl-L-methionine + Uroporphyrinogen III <=> 2 S-Adenosyl-L-homocysteine + Precorrin 2 (R03194, EC 2.1.1.107). Catalysed by uroporphyrin-III C-methyltransferase / precorrin-2 dehydrogenase / sirohydrochlorin ferrochelatase: cobA (J0916_12755).
(7) Precorrin 2 => Sirohydrochlorin. Precorrin 2 + NAD+ <=> Sirohydrochlorin + NADH + H+ (R03947, EC 1.3.1.76). Catalysed by uroporphyrin-III C-methyltransferase / precorrin-2 dehydrogenase / sirohydrochlorin ferrochelatase: cobA.
(8) Sirohydrochlorin => Siroheme. Siroheme + 2 H+ <=> Fe2+ + Sirohydrochlorin (R02864, EC 4.99.1.4). Catalysed by uroporphyrin-III C-methyltransferase / precorrin-2 dehydrogenase / sirohydrochlorin ferrochelatase: cobA.

[Menaquinone biosynthesis, chorismate (+ polyprenyl-PP) => menaquinol (module M00116, partly present)]
(1) Chorismate <=> Isochorismate. Reaction R01717.
(2) Isochorismate => 2-Succinyl-5-enolpyruvyl-6-hydroxy-3-cyclohexene-1-carboxylate. Reaction R08165.
(3) 2-Succinyl-5-enolpyruvyl-6-hydroxy-3-cyclohexene-1-carboxylate => (1R,6R)-6-Hydroxy-2-succinylcyclohexa-2,4-diene-1-carboxylate. Reaction R08166.
(4) (1R,6R)-6-Hydroxy-2-succinylcyclohexa-2,4-diene-1-carboxylate => 2-Succinylbenzoate. 2-Succinylbenzoate + H2O <=> (1R,6R)-6-Hydroxy-2-succinylcyclohexa-2,4-diene-1-carboxylate (R04031, EC 4.2.1.113). Catalysed by o-succinylbenzoate synthase: J0916_12920.
(5) 2-Succinylbenzoate => 2-Succinylbenzoyl-CoA. ATP + 2-Succinylbenzoate + CoA <=> AMP + Diphosphate + 2-Succinylbenzoyl-CoA (R04030, EC 6.2.1.26). Catalysed by o-succinylbenzoate---CoA ligase: J0916_13385.
(6) 2-Succinylbenzoyl-CoA => 1,4-Dihydroxy-2-naphthoyl-CoA. 2-Succinylbenzoyl-CoA <=> 1,4-Dihydroxy-2-naphthoyl-CoA + H2O (R07263, EC 4.1.3.36). Catalysed by naphthoate synthase: J0916_13380.
(7) 1,4-Dihydroxy-2-naphthoyl-CoA => 1,4-Dihydroxy-2-naphthoate. Reaction R07262.
(8) 1,4-Dihydroxy-2-naphthoate + all-trans-Polyprenyl diphosphate => Demethylmenaquinol. all-trans-Polyprenyl diphosphate + 1,4-Dihydroxy-2-naphthoate <=> Demethylmenaquinol + Diphosphate + CO2 (R10757, EC 2.5.1.74). Catalysed by 1,4-dihydroxy-2-naphthoate polyprenyltransferase: J0916_13390.
(9) Demethylmenaquinol => Menaquinol. Demethylmenaquinol + S-Adenosyl-L-methionine <=> Menaquinol + S-Adenosyl-L-homocysteine (R09736, EC 2.1.1.163). Catalysed by demethylmenaquinone methyltransferase / 2-methoxy-6-polyprenyl-1,4-benzoquinol methylase: J0916_15760.

[NAD biosynthesis, aspartate => quinolinate => NAD (module M00115, partly present)]
(1) L-Aspartate => Iminoaspartate. L-Aspartate + Oxygen <=> Iminoaspartate + Hydrogen peroxide (R00481, EC 1.4.3.16). Catalysed by L-aspartate oxidase: nadB (J0916_09385).
(2) Iminoaspartate => Quinolinate. Quinolinate + 2 H2O + Orthophosphate <=> Iminoaspartate + Glycerone phosphate (R04292, EC 2.5.1.72). Catalysed by quinolinate synthase: nadA (J0916_09390).
(3) Quinolinate => Nicotinate D-ribonucleotide. Nicotinate D-ribonucleotide + Diphosphate + CO2 <=> Quinolinate + 5-Phospho-alpha-D-ribose 1-diphosphate (R03348, EC 2.4.2.19). Catalysed by nicotinate-nucleotide pyrophosphorylase (carboxylating): J0916_09380.
(4) Nicotinate D-ribonucleotide => Deamino-NAD+. Reaction R03005.
(5) Deamino-NAD+ => NAD+. ATP + Deamino-NAD+ + Ammonia <=> AMP + Diphosphate + NAD+ (R00189, EC 6.3.1.5). Catalysed by NAD+ synthase: nadE (J0916_13785).

[Molybdenum cofactor biosynthesis, GTP => molybdenum cofactor (module M00880, partly present)]
(1) GTP => (8S)-3',8-Cyclo-7,8-dihydroguanosine 5'-triphosphate. GTP + S-Adenosyl-L-methionine + Reduced acceptor <=> (8S)-3',8-Cyclo-7,8-dihydroguanosine 5'-triphosphate + 5'-Deoxyadenosine + L-Methionine + Acceptor (R09394, EC 4.1.99.22). Catalysed by GTP 3',8-cyclase: moaA (J0916_03730).
(2) (8S)-3',8-Cyclo-7,8-dihydroguanosine 5'-triphosphate => Precursor Z. (8S)-3',8-Cyclo-7,8-dihydroguanosine 5'-triphosphate + H2O <=> Precursor Z + Diphosphate (R11372, EC 4.6.1.17). Catalysed by cyclic pyranopterin monophosphate synthase: moaCB (J0916_03740).
(3) Precursor Z => Molybdopterin. Precursor Z + 2 Thiocarboxy-[sulfur-carrier protein] <=> Molybdopterin + 2 Sulfur-carrier protein (R09395, EC 2.8.1.12). Catalysed by molybdopterin synthase catalytic subunit: J0916_03745.
(4) Molybdopterin => Adenylated molybdopterin. Reaction R09726.
(5) Adenylated molybdopterin => Molybdoenzyme molybdenum cofactor. Adenylated molybdopterin + Molybdate <=> Molybdoenzyme molybdenum cofactor + AMP + H2O (R09735, EC 2.10.1.1). Catalysed by molybdopterin molybdotransferase: J0916_01330, J0916_03735.

[Adenine ribonucleotide biosynthesis, IMP => ADP,ATP (module M00049, partly present)]
(1) IMP => N6-(1,2-Dicarboxyethyl)-AMP. GTP + IMP + L-Aspartate <=> GDP + Orthophosphate + N6-(1,2-Dicarboxyethyl)-AMP (R01135, EC 6.3.4.4). Catalysed by adenylosuccinate synthase: J0916_13705.
(2) N6-(1,2-Dicarboxyethyl)-AMP => AMP. N6-(1,2-Dicarboxyethyl)-AMP <=> Fumarate + AMP (R01083, EC 4.3.2.2). Catalysed by adenylosuccinate lyase: purB (J0916_15215).
(3) AMP => ADP. Reaction R00127 or R00333.
(4) ADP => ATP. ATP + NDP <=> ADP + Nucleoside triphosphate (R00331, EC 2.7.4.6). Catalysed by nucleoside-diphosphate kinase: ndk.

[C1-unit interconversion, prokaryotes (module M00140, partly present)]
(1) Tetrahydrofolate => 5,10-Methylenetetrahydrofolate. 5,10-Methylenetetrahydrofolate + Glycine + H2O <=> Tetrahydrofolate + L-Serine (R00945, EC 2.1.2.1). Catalysed by glycine hydroxymethyltransferase: J0916_01920.
(2) 5,10-Methylenetetrahydrofolate <=> 5,10-Methenyltetrahydrofolate. 5,10-Methylenetetrahydrofolate + NADP+ <=> 5,10-Methenyltetrahydrofolate + NADPH (R01220, EC 1.5.1.5). Catalysed by methylenetetrahydrofolate dehydrogenase (NADP+) / methenyltetrahydrofolate cyclohydrolase: J0916_01925.
(3) 5,10-Methenyltetrahydrofolate <=> 10-Formyltetrahydrofolate. 5,10-Methenyltetrahydrofolate + H2O <=> 10-Formyltetrahydrofolate + H+ (R01655, EC 3.5.4.9). Catalysed by methylenetetrahydrofolate dehydrogenase (NADP+) / methenyltetrahydrofolate cyclohydrolase: J0916_01925.
(4) 10-Formyltetrahydrofolate => Tetrahydrofolate. Reaction R00943.

[Further reactions]
- Malonyl-[acp] methyl ester => 3-Ketoglutaryl-[acp] methyl ester. Malonyl-[acp] methyl ester + Malonyl-[acyl-carrier protein] <=> 3-Ketoglutaryl-[acp] methyl ester + CO2 + Acyl-carrier protein (R10115, EC 2.3.1.179). Catalysed by 3-oxoacyl-[acyl-carrier-protein] synthase II: fabF (J0916_08555).
- 3-Ketoglutaryl-[acp] methyl ester => 3-Hydroxyglutaryl-[acp] methyl ester. 3-Ketoglutaryl-[acp] methyl ester + NADPH + H+ <=> 3-Hydroxyglutaryl-[acp] methyl ester + NADP+ (R10116, EC 1.1.1.100). Catalysed by 3-oxoacyl-[acyl-carrier protein] reductase: J0916_00855, J0916_06705, fabG (J0916_06805), J0916_12560.
- Glutaryl-[acp] methyl ester => 3-Ketopimeloyl-[acp] methyl ester. Glutaryl-[acp] methyl ester + Malonyl-[acyl-carrier protein] <=> 3-Ketopimeloyl-[acp] methyl ester + CO2 + Acyl-carrier protein (R10119, EC 2.3.1.179). Catalysed by 3-oxoacyl-[acyl-carrier-protein] synthase II: fabF.
- 3-Ketopimeloyl-[acp] methyl ester => 3-Hydroxypimeloyl-[acp] methyl ester. 3-Ketopimeloyl-[acp] methyl ester + NADPH + H+ <=> 3-Hydroxypimeloyl-[acp] methyl ester + NADP+ (R10120, EC 1.1.1.100). Catalysed by 3-oxoacyl-[acyl-carrier protein] reductase: J0916_00855, J0916_06705, fabG, J0916_12560.
- GTP => 2,5-Diamino-6-(5-phospho-D-ribosylamino)pyrimidin-4(3H)-one. GTP + 4 H2O <=> Formate + 2,5-Diamino-6-(5-phospho-D-ribosylamino)pyrimidin-4(3H)-one + 2 Orthophosphate (R00425, EC 3.5.4.25). Catalysed by GTP cyclohydrolase II: J0916_05100.
- 2,5-Diamino-6-(5-phospho-D-ribosylamino)pyrimidin-4(3H)-one => 5-Amino-6-(5'-phosphoribosylamino)uracil. 2,5-Diamino-6-(5-phospho-D-ribosylamino)pyrimidin-4(3H)-one + H2O <=> 5-Amino-6-(5'-phosphoribosylamino)uracil + Ammonia (R03459, EC 3.5.4.26). Catalysed by diaminohydroxyphosphoribosylaminopyrimidine deaminase / 5-amino-6-(5-phosphoribosylamino)uracil reductase: ribD (J0916_05085).
- 5-Amino-6-(5'-phosphoribosylamino)uracil => 5-Amino-6-(5'-phospho-D-ribitylamino)uracil. 5-Amino-6-(5'-phospho-D-ribitylamino)uracil + NADP+ <=> 5-Amino-6-(5'-phosphoribosylamino)uracil + NADPH + H+ (R03458, EC 1.1.1.193). Catalysed by diaminohydroxyphosphoribosylaminopyrimidine deaminase / 5-amino-6-(5-phosphoribosylamino)uracil reductase: ribD.
- 5-Amino-6-(1-D-ribitylamino)uracil + L-3,4-Dihydroxybutan-2-one 4-phosphate => 6,7-Dimethyl-8-(D-ribityl)lumazine. 5-Amino-6-(1-D-ribitylamino)uracil + L-3,4-Dihydroxybutan-2-one 4-phosphate <=> 6,7-Dimethyl-8-(D-ribityl)lumazine + 2 H2O + Orthophosphate (R04457, EC 2.5.1.78). Catalysed by 6,7-dimethyl-8-ribityllumazine synthase: J0916_05105.
- 6,7-Dimethyl-8-(D-ribityl)lumazine => Riboflavin. 2 6,7-Dimethyl-8-(D-ribityl)lumazine <=> Riboflavin + 5-Amino-6-(1-D-ribitylamino)uracil (R00066, EC 2.5.1.9). Catalysed by riboflavin synthase: J0916_05090.
- Riboflavin => FMN. ATP + Riboflavin <=> ADP + FMN (R00549, EC 2.7.1.26). Catalysed by riboflavin kinase / FMN adenylyltransferase: J0916_03705.
- FMN => FAD. ATP + FMN <=> Diphosphate + FAD (R00161, EC 2.7.7.2). Catalysed by riboflavin kinase / FMN adenylyltransferase: J0916_03705.
- 1-Deoxy-D-xylulose 5-phosphate + Iminoglycine + Thiocarboxy-[sulfur-carrier protein] => 2-[(2R,5Z)-2-Carboxy-4-methylthiazol-5(2H)-ylidene]ethyl phosphate. 1-Deoxy-D-xylulose 5-phosphate + Iminoglycine + Thiocarboxy-[sulfur-carrier protein] <=> 2-[(2R,5Z)-2-Carboxy-4-methylthiazol-5(2H)-ylidene]ethyl phosphate + Sulfur-carrier protein + 2 H2O (R10247, EC 2.8.1.10). Catalysed by thiazole synthase: J0916_10925.
- 4-Amino-2-methyl-5-(phosphooxymethyl)pyrimidine => 4-Amino-5-hydroxymethyl-2-methylpyrimidine diphosphate. ATP + 4-Amino-2-methyl-5-(phosphooxymethyl)pyrimidine <=> ADP + 4-Amino-5-hydroxymethyl-2-methylpyrimidine diphosphate (R04509, EC 2.7.4.7). Catalysed by hydroxymethylpyrimidine kinase / phosphomethylpyrimidine kinase / thiamine-phosphate diphosphorylase: J0916_07970.
- 4-Amino-5-hydroxymethyl-2-methylpyrimidine diphosphate + 2-(2-Carboxy-4-methylthiazol-5-yl)ethyl phosphate => Thiamin monophosphate. 4-Amino-5-hydroxymethyl-2-methylpyrimidine diphosphate + 2-(2-Carboxy-4-methylthiazol-5-yl)ethyl phosphate <=> Thiamin monophosphate + Diphosphate + CO2 (R10712, EC 2.5.1.3). Catalysed by thiamine-phosphate pyrophosphorylase: J0916_10940; hydroxymethylpyrimidine kinase / phosphomethylpyrimidine kinase / thiamine-phosphate diphosphorylase: J0916_07970.
- Thiamin monophosphate => Thiamin diphosphate. ATP + Thiamin monophosphate <=> ADP + Thiamin diphosphate (R00617, EC 2.7.4.16). Catalysed by thiamine-monophosphate kinase: thiL (J0916_08840).
- 2-Methoxy-6-all-trans-polyprenyl-1,4-benzoquinol => 5-Methoxy-2-methyl-3-(all-trans-polyprenyl)benzene-1,4-diol. S-Adenosyl-L-methionine + 2-Methoxy-6-all-trans-polyprenyl-1,4-benzoquinol <=> S-Adenosyl-L-homocysteine + 5-Methoxy-2-methyl-3-(all-trans-polyprenyl)benzene-1,4-diol (R09737, EC 2.1.1.201). Catalysed by demethylmenaquinone methyltransferase / 2-methoxy-6-polyprenyl-1,4-benzoquinol methylase: J0916_15760.
- Coproporphyrin III => Fe-coproporphyrin III. Fe-coproporphyrin III + 2 H+ <=> Coproporphyrin III + Fe2+ (R11329, EC 4.99.1.9). Catalysed by protoporphyrin/coproporphyrin ferrochelatase: J0916_10870.
- L-Tryptophan => L-Formylkynurenine. L-Tryptophan + Oxygen <=> L-Formylkynurenine (R00678, EC 1.13.11.11). Catalysed by tryptophan 2,3-dioxygenase: kynA (J0916_08805).
- 3-Hydroxy-L-kynurenine => 3-Hydroxyanthranilate. 3-Hydroxy-L-kynurenine + H2O <=> 3-Hydroxyanthranilate + L-Alanine (R02668, EC 3.7.1.3). Catalysed by kynureninase: J0916_08810.
- Glycine => Iminoglycine. Glycine + Oxygen <=> Iminoglycine + Hydrogen peroxide (R07463, EC 1.4.3.19). Catalysed by glycine oxidase: thiO (J0916_10935).
- D-Fructose 6-phosphate => D-Mannose 6-phosphate. D-Mannose 6-phosphate <=> D-Fructose 6-phosphate (R00772, EC 5.3.1.8). Catalysed by mannose-6-phosphate isomerase: manA (J0916_02245).
- 7,8-Dihydroneopterin => 6-(Hydroxymethyl)-7,8-dihydropterin. 7,8-Dihydroneopterin <=> Glycolaldehyde + 6-(Hydroxymethyl)-7,8-dihydropterin (R03504, EC 4.1.2.25). Catalysed by dihydroneopterin aldolase / 2-amino-4-hydroxy-6-hydroxymethyldihydropteridine diphosphokinase: folK (J0916_14200).
- 6-(Hydroxymethyl)-7,8-dihydropterin => Dihydropteroate. 6-(Hydroxymethyl)-7,8-dihydropterin + 4-Aminobenzoate <=> Dihydropteroate + H2O (R03066, EC 2.5.1.15). Catalysed by dihydropteroate synthase: folP (J0916_10315), folP (J0916_14205).
- 6-Hydroxymethyl-7,8-dihydropterin diphosphate => Dihydropteroate. 6-Hydroxymethyl-7,8-dihydropterin diphosphate + 4-Aminobenzoate <=> Diphosphate + Dihydropteroate (R03067, EC 2.5.1.15). Catalysed by dihydropteroate synthase: folP.
- Dihydropteroate => Dihydrofolate. ATP + Dihydropteroate + L-Glutamate <=> ADP + Orthophosphate + Dihydrofolate (R02237, EC 6.3.2.12, 6.3.2.17). Catalysed by dihydrofolate synthase / folylpolyglutamate synthase: J0916_08000.
- Dihydrofolate <=> Tetrahydrofolate. Tetrahydrofolate + NAD+ <=> Dihydrofolate + NADH + H+ (R00936, EC 1.5.1.3). Catalysed by dihydrofolate reductase: J0916_12425.
- Dihydrofolate <=> Tetrahydrofolate. Tetrahydrofolate + NADP+ <=> Dihydrofolate + NADPH + H+ (R00939, EC 1.5.1.3). Catalysed by dihydrofolate reductase: J0916_12425.
- D-Glucose 1-phosphate => UDP-glucose. UTP + D-Glucose 1-phosphate <=> Diphosphate + UDP-glucose (R00289, EC 2.7.7.9). Catalysed by UTP--glucose-1-phosphate uridylyltransferase: galU (J0916_02560), galU (J0916_11790).
- 2-Oxo-3-hydroxy-4-phosphobutanoate <=> O-Phospho-4-hydroxy-L-threonine. O-Phospho-4-hydroxy-L-threonine + 2-Oxoglutarate <=> 2-Oxo-3-hydroxy-4-phosphobutanoate + L-Glutamate (R05085, EC 2.6.1.52). Catalysed by phosphoserine aminotransferase: J0916_01290.
- Pyridoxine phosphate => Pyridoxal phosphate. Pyridoxine phosphate + Oxygen <=> Hydrogen peroxide + Pyridoxal phosphate (R00278, EC 1.4.3.5). Catalysed by pyridoxamine 5'-phosphate oxidase: J0916_11920.
- 3-Aminopropanal => beta-Alanine. 3-Aminopropanal + NAD+ + H2O <=> beta-Alanine + NADH + H+ (R00904, EC 1.2.1.3). Catalysed by aldehyde dehydrogenase (NAD+): J0916_01090, J0916_07875, J0916_16665.
- 8-Amino-7-(carboxyamino)nonanoate => Dethiobiotin. 8-Amino-7-(carboxyamino)nonanoate + ATP <=> Dethiobiotin + ADP + Orthophosphate (R12934, EC 6.3.3.3). Catalysed by dethiobiotin synthetase: bioD.
- D-Ribose 5-phosphate + D-Glyceraldehyde 3-phosphate + L-Glutamine => Pyridoxal phosphate. D-Ribose 5-phosphate + D-Glyceraldehyde 3-phosphate + L-Glutamine <=> Pyridoxal phosphate + L-Glutamate + 3 H2O + Orthophosphate (R10089, EC 4.3.3.6). Catalysed by pyridoxal 5'-phosphate synthase pdxS subunit: pdxS (J0916_07760); pyridoxal 5'-phosphate synthase pdxT subunit: pdxT (J0916_07740).
- Chorismate => 4-Amino-4-deoxychorismate. Chorismate + L-Glutamine <=> 4-Amino-4-deoxychorismate + L-Glutamate (R01716, EC 2.6.1.85). Catalysed by para-aminobenzoate synthetase component II: J0916_14985.
- Heme => Heme O. Heme + H2O + trans,trans-Farnesyl diphosphate <=> Heme O + Diphosphate (R07411, EC 2.5.1.141). Catalysed by heme o synthase: J0916_06910.
- Heme O => Heme A. Heme O + H2O + 2 Acceptor <=> Heme A + 2 Reduced acceptor (R07412, EC 1.17.99.9). Catalysed by heme a synthase: J0916_06900.
- GTP => 7,8-Dihydroneopterin 3'-triphosphate. GTP + H2O <=> 7,8-Dihydroneopterin 3'-triphosphate + Formate (R00424, EC 3.5.4.16). Catalysed by GTP cyclohydrolase IA: J0916_10305, folE (J0916_14210).
- 4-Methyl-5-(2-phosphooxyethyl)thiazole + 4-Amino-5-hydroxymethyl-2-methylpyrimidine diphosphate => Thiamin monophosphate. 4-Amino-5-hydroxymethyl-2-methylpyrimidine diphosphate + 4-Methyl-5-(2-phosphooxyethyl)thiazole <=> Diphosphate + Thiamin monophosphate (R03223, EC 2.5.1.3). Catalysed by thiamine-phosphate pyrophosphorylase: J0916_10940; hydroxymethylpyrimidine kinase / phosphomethylpyrimidine kinase / thiamine-phosphate diphosphorylase: J0916_07970.
- NAD+ => NADP+. ATP + NAD+ <=> ADP + NADP+ (R00104, EC 2.7.1.23). Catalysed by NAD+ kinase: J0916_04240.
- Dihydrofolate <=> Folate. Dihydrofolate + NAD+ <=> Folate + NADH + H+ (R02235, EC 1.5.1.3). Catalysed by dihydrofolate reductase: J0916_12425.
- Folate => Tetrahydrofolate. Tetrahydrofolate + 2 NAD+ <=> Folate + 2 NADH + 2 H+ (R00937, EC 1.5.1.3). Catalysed by dihydrofolate reductase: J0916_12425.
- Tetrahydrofolate <=> THF-L-glutamate. ATP + Tetrahydrofolate + L-Glutamate <=> ADP + Orthophosphate + THF-L-glutamate (R00942, EC 6.3.2.17). Catalysed by dihydrofolate synthase / folylpolyglutamate synthase: J0916_08000.
- Folate => Tetrahydrofolate. Tetrahydrofolate + 2 NADP+ <=> Folate + 2 NADPH + 2 H+ (R00940, EC 1.5.1.3). Catalysed by dihydrofolate reductase: J0916_12425.
- Dihydrofolate <=> Folate. Dihydrofolate + NADP+ <=> Folate + NADPH + H+ (R02236, EC 1.5.1.3). Catalysed by dihydrofolate reductase: J0916_12425.
- 4-Amino-5-hydroxymethyl-2-methylpyrimidine => 4-Amino-2-methyl-5-(phosphooxymethyl)pyrimidine. ATP + 4-Amino-5-hydroxymethyl-2-methylpyrimidine <=> ADP + 4-Amino-2-methyl-5-(phosphooxymethyl)pyrimidine (R03471, EC 2.7.1.49). Catalysed by hydroxymethylpyrimidine kinase / phosphomethylpyrimidine kinase / thiamine-phosphate diphosphorylase: J0916_07970.
- Enzyme N6-(dihydrolipoyl)lysine <=> Enzyme N6-(lipoyl)lysine. Enzyme N6-(dihydrolipoyl)lysine + NAD+ <=> Enzyme N6-(lipoyl)lysine + NADH + H+ (R07618, EC 1.8.1.4). Catalysed by dihydrolipoyl dehydrogenase: lpdA (J0916_04745).
- Pyridoxal <=> Pyridoxal phosphate. ATP + Pyridoxal <=> ADP + Pyridoxal phosphate (R00174, EC 2.7.1.35). Catalysed by pyridoxine kinase: J0916_14045.
- L-Methionine => S-Adenosyl-L-methionine. Orthophosphate + Diphosphate + S-Adenosyl-L-methionine <=> ATP + L-Methionine + H2O (R00177, EC 2.5.1.6). Catalysed by S-adenosylmethionine synthetase: J0916_07540.
- Nicotinamide => Nicotinate. Nicotinamide + H2O <=> Nicotinate + Ammonia (R01268, EC 3.5.1.19). Catalysed by nicotinamidase/pyrazinamidase: J0916_09500.
- Nicotinate => Nicotinate D-ribonucleotide. Nicotinate D-ribonucleotide + Diphosphate + ADP + Orthophosphate <=> Nicotinate + 5-Phospho-alpha-D-ribose 1-diphosphate + ATP + H2O + H+ (R01724, EC 6.3.4.21). Catalysed by nicotinate phosphoribosyltransferase: J0916_09495.
- Pyridoxine <=> Pyridoxine phosphate. ATP + Pyridoxine <=> ADP + Pyridoxine phosphate (R01909, EC 2.7.1.35). Catalysed by pyridoxine kinase: J0916_14045.
- L-Cysteine => [Enzyme]-S-sulfanylcysteine. [Enzyme]-cysteine + L-Cysteine <=> [Enzyme]-S-sulfanylcysteine + L-Alanine (R07460, EC 2.8.1.7). Catalysed by cysteine desulfurase: J0916_09375, J0916_10300.
- Octanoic acid => [Lipoyl-carrier protein E2]-N6-octanoyl-L-lysine. ATP + Octanoic acid + Lipoyl-carrier protein E2 <=> [Lipoyl-carrier protein E2]-N6-octanoyl-L-lysine + AMP + Diphosphate (R12429, EC 6.3.1.20). Catalysed by lipoate---protein ligase: J0916_06765.
- 7,8-Dihydrobiopterin => Tetrahydrobiopterin. Tetrahydrobiopterin + NADP+ <=> 7,8-Dihydrobiopterin + NADPH + H+ (R11765, EC 1.5.1.3). Catalysed by dihydrofolate reductase: J0916_12425.
- THF-polyglutamate <=> THF-polyglutamate. ATP + THF-polyglutamate(n) + L-Glutamate <=> ADP + Orthophosphate + THF-polyglutamate(n+1) (R04241, EC 6.3.2.17). Catalysed by dihydrofolate synthase / folylpolyglutamate synthase: J0916_08000.

[Modules complete in this genome]
- Pyrimidine ribonucleotide biosynthesis, UMP => UDP/UTP,CDP/CTP (M00052)
- Pantothenate biosynthesis, valine/L-aspartate => pantothenate (M00119)
- Coenzyme A biosynthesis, pantothenate => CoA (M00120)
- Biotin biosynthesis, pimeloyl-ACP/CoA => biotin (M00123)
- Lipoic acid biosynthesis, plants and bacteria, octanoyl-ACP => dihydrolipoyl-E2/H (M00881)
- Pyridoxal phosphate biosynthesis, R5P + glyceraldehyde-3P + glutamine => pyridoxal-P (M00916)
